EMBL GEMs Merdibacter massiliensis Marseille P3254: Cofactor and Prosthetic Group Biosynthesis
Organism: Merdibacter massiliensis Marseille P3254
71 reactions and 41 genes.
The model file names no subsystems; reactions are grouped by the subsystem or pathway that their identifiers have in BiGG, VMH, KEGG or MetaCyc, so a group may be only a fragment of its pathway.

reaction | equation | compartment | EC | gene rule | PMID
ADCL: 4-aminobenzoate synthase | 4-amino-4-deoxychorismate -> 4-Aminobenzoate + H+ + Pyruvate | cytosol | 4.1.3.38 | WP_075876353.1 | -
DHPS2: Dihydropteroate synthase | 4-Aminobenzoate + 6-hydroxymethyl-dihydropterin pyrophosphate -> Dihydropteroate + Diphosphate | cytosol | 2.5.1.15 | - | -
DHFS: Dihydrofolate synthase | ATP + Dihydropteroate + L-Glutamate -> ADP + 7,8-Dihydrofolate + H+ + Phosphate | cytosol | 6.3.2.17 | WP_075876801.1 | -
DHFR: Dihydrofolate reductase | 7,8-Dihydrofolate + H+ + Nicotinamide adenine dinucleotide phosphate - reduced <-> Nicotinamide adenine dinucleotide phosphate + 5,6,7,8-Tetrahydrofolate | cytosol | 1.5.1.3 | - | -
DXPS: 1-deoxy-D-xylulose 5-phosphate synthase | Glyceraldehyde 3-phosphate + H+ + Pyruvate -> CO2 + 1-deoxy-D-xylulose 5-phosphate | cytosol | 2.2.1.7 | WP_075876313.1 | -
DXPRIi: 1-deoxy-D-xylulose reductoisomerase | 1-deoxy-D-xylulose 5-phosphate + H+ + Nicotinamide adenine dinucleotide phosphate - reduced -> 2-C-methyl-D-erythritol 4-phosphate + Nicotinamide adenine dinucleotide phosphate | cytosol | 1.1.1.267 | WP_075876187.1 | -
MEPCT: 2-C-methyl-D-erythritol 4-phosphate cytidylyltransferase | 2-C-methyl-D-erythritol 4-phosphate + CTP + H+ -> 4-(cytidine 5'-diphospho)-2-C-methyl-D-erythritol + Diphosphate | cytosol | 2.7.7.60 | WP_075877421.1 | -
CDPMEK: 4-(cytidine 5'-diphospho)-2-C-methyl-D-erythritol kinase | 4-(cytidine 5'-diphospho)-2-C-methyl-D-erythritol + ATP -> 2-phospho-4-(cytidine 5'-diphospho)-2-C-methyl-D-erythritol + ADP + H+ | cytosol | 2.7.1.148 | WP_083662625.1 | -
MECDPS: 2-C-methyl-D-erythritol 2,4-cyclodiphosphate synthase | 2-phospho-4-(cytidine 5'-diphospho)-2-C-methyl-D-erythritol -> 2-C-methyl-D-erythritol 2,4-cyclodiphosphate + CMP | cytosol | 4.6.1.12 | WP_075876706.1 | -
MECDPDH2: 2C-methyl-D-erythritol 2,4 cyclodiphosphate dehydratase | 2-C-methyl-D-erythritol 2,4-cyclodiphosphate + Nicotinamide adenine dinucleotide - reduced -> 1-hydroxy-2-methyl-2-(E)-butenyl 4-diphosphate + H2O + Nicotinamide adenine dinucleotide | cytosol | - | WP_075877410.1 | -
DMPPS: 1-hydroxy-2-methyl-2-(E)-butenyl 4-diphosphate reductase (dmpp) | H+ + 1-hydroxy-2-methyl-2-(E)-butenyl 4-diphosphate + Nicotinamide adenine dinucleotide - reduced -> Dimethylallyl diphosphate + H2O + Nicotinamide adenine dinucleotide | cytosol | 1.17.1.2 | WP_075876337.1 or WP_075877434.1 | -
DMATT: Dimethylallyltranstransferase | Dimethylallyl diphosphate + Isopentenyl diphosphate -> Geranyl diphosphate + Diphosphate | cytosol | 2.5.1.1 | WP_075876314.1 | -
GRTT: Geranyltranstransferase | Geranyl diphosphate + Isopentenyl diphosphate -> Farnesyl diphosphate + Diphosphate | cytosol | 2.5.1.10 | WP_075876314.1 | -
OCTDPS: Octaprenyl pyrophosphate synthase | Farnesyl diphosphate + 5 Isopentenyl diphosphate -> All-trans-Octaprenyl diphosphate + 5 Diphosphate | cytosol | 2.5.1.90 | - | -
DHNAOT: 1,4-dihydroxy-2-naphthoate octaprenyltransferase | 1,4-Dihydroxy-2-naphthoate + All-trans-Octaprenyl diphosphate -> 2-Demethylmenaquinone 8 + CO2 + H+ + Diphosphate | cytosol | - | - | -
AMMQT8_2: S-adenosylmethione:2-demethylmenaquinone methyltransferase | 2-Demethylmenaquinone 8 + S-Adenosyl-L-methionine -> S-Adenosyl-L-homocysteine + H+ + Menaquinone 8 | cytosol | - | - | -
UDCPDPS: Undecaprenyl diphosphate synthase | Farnesyl diphosphate + 8 Isopentenyl diphosphate -> 8 Diphosphate + Undecaprenyl diphosphate | cytosol | 2.5.1, 2.5.1.31, 2.5.1. | WP_075876185.1 | -
IPDPS: 1-hydroxy-2-methyl-2-(E)-butenyl 4-diphosphate reductase (ipdp) | H+ + 1-hydroxy-2-methyl-2-(E)-butenyl 4-diphosphate + Nicotinamide adenine dinucleotide - reduced -> H2O + Isopentenyl diphosphate + Nicotinamide adenine dinucleotide | cytosol | 1.17.1.2 | WP_075876337.1 or WP_075877434.1 | -
THZPSN: Thiazole phosphate synthesis | ATP + L-Cysteine + 1-deoxy-D-xylulose 5-phosphate + L-Tyrosine -> 4-Methyl-5-(2-phosphoethyl)-thiazole + L-Alanine + AMP + CO2 + H+ + H2O + Diphosphate + 4-Hydroxy-benzyl alcohol | cytosol | - | WP_075876163.1 and WP_075877630.1 | -
TMPPP: Thiamine-phosphate diphosphorylase | 2-Methyl-4-amino-5-hydroxymethylpyrimidine diphosphate + 4-Methyl-5-(2-phosphoethyl)-thiazole + H+ -> Diphosphate + Thiamin monophosphate | cytosol | 2.5.1.3 | - | -
TMPK: Thiamine-phosphate kinase | ATP + Thiamin monophosphate -> ADP + Thiamine diphosphate | cytosol | 2.7.4.16 | - | -
BTS3r: Biotin synthase | Dethiobiotin + 2 Sulfur <-> Biotin + Hydrogen sulfide | cytosol | 2.8.1.6 | - | -
DHBSH: 2,3-dihydroxybenzoylserine hydrolase | 2,3-dihydroxybenzoylserine + H2O -> 2,3-Dihydroxybenzoate + L-Serine | cytosol | - | - | -
DHBS: 2,3-dihydroxybenzoate adenylate synthase | 2,3-Dihydroxybenzoate + ATP + H+ -> (2,3-Dihydroxybenzoyl)adenylate + Diphosphate | cytosol | 2.7.7.58 | - | -
ENTCS_1: Enterochelin synthase | 3 (2,3-Dihydroxybenzoyl)adenylate + 3 L-seryl-AMP -> 6 AMP + Enterochelin + 6 H+ | cytosol | - | - | -
SERASr: (L-seryl)adenylate synthase | ATP + H+ + L-Serine <-> Diphosphate + L-seryl-AMP | cytosol | - | WP_075876728.1 | -
E4PD: Erythrose 4-phosphate dehydrogenase | D-Erythrose 4-phosphate + H2O + Nicotinamide adenine dinucleotide <-> 4-Phospho-D-erythronate + 2 H+ + Nicotinamide adenine dinucleotide - reduced | cytosol | 1.2.1.72 | - | -
PERD: Erythronate 4-phosphate (4per) dehydrogenase | 4-Phospho-D-erythronate + Nicotinamide adenine dinucleotide <-> H+ + Nicotinamide adenine dinucleotide - reduced + 2-Oxo-3-hydroxy-4-phosphobutanoate | cytosol | 1.1.1.290 | WP_075878366.1 | -
OHPBAT: O-Phospho-4-hydroxy-L-threonine:2-oxoglutarate aminotransferase | L-Glutamate + 2-Oxo-3-hydroxy-4-phosphobutanoate <-> 2-Oxoglutarate + O-Phospho-4-hydroxy-L-threonine | cytosol | 2.6.1.52 | WP_075876758.1 | -
4HTHRS: 4-Hydroxy-L-threonine synthase | H2O + O-Phospho-4-hydroxy-L-threonine -> 4-Hydroxy-L-threonine + Phosphate | cytosol | 4.2.3.1 | WP_075878010.1 | -
4HTHRK: 4-Hydroxy-L-threonine kinase | 4-Hydroxy-L-threonine + ATP -> ADP + H+ + O-Phospho-4-hydroxy-L-threonine | cytosol | 2.7.1 | - | -
GTPCI: GTP cyclohydrolase I | GTP + H2O -> 2-Amino-4-hydroxy-6-(erythro-1,2,3-trihydroxypropyl)dihydropteridine triphosphate + Formate + H+ | cytosol | 3.5.4.16 | - | -
DNTPPA: Dihydroneopterin triphosphate pyrophosphatase | 2-Amino-4-hydroxy-6-(erythro-1,2,3-trihydroxypropyl)dihydropteridine triphosphate + H2O -> Dihydroneopterin monophosphate + H+ + Diphosphate | cytosol | 3.6.1.67 | WP_075877788.1 | -
DNMPPA: Dihydroneopterin monophosphate dephosphorylase | Dihydroneopterin monophosphate + H2O -> Dihydroneopterin + Phosphate | cytosol | 3.6.1.- | - | -
DHNPA2r: Dihydroneopterin aldolase reversible | Dihydroneopterin <-> 6-hydroxymethyl dihydropterin + Glycolaldehyde | cytosol | 4.1.2.25 | WP_075876468.1 | -
HPPK2: 6-hydroxymethyl-dihydropterin pyrophosphokinase | 6-hydroxymethyl dihydropterin + ATP -> 6-hydroxymethyl-dihydropterin pyrophosphate + AMP + H+ | cytosol | 2.7.6.3 | - | -
GTPDPK: GTP diphosphokinase | ATP + GTP -> AMP + Guanosine 3'-diphosphate 5'-triphosphate + H+ | cytosol | 2.7.6.5 | WP_075876214.1 or WP_075876321.1 | -
GDPTPDP: Guanosine 3'-diphosphate 5'-triphosphate 3'-diphosphatase | Guanosine 3'-diphosphate 5'-triphosphate + H2O -> GTP + Diphosphate | cytosol | 3.1.7.2 | - | -
HMPK1: Hydroxymethylpyrimidine kinase (ATP) | 4-Amino-5-hydroxymethyl-2-methylpyrimidine + ATP -> 4-Amino-2-methyl-5-phosphomethylpyrimidine + ADP + H+ | cytosol | 2.7.1.49 | WP_083662864.1 | -
PMPK: Phosphomethylpyrimidine kinase | 4-Amino-2-methyl-5-phosphomethylpyrimidine + ATP -> 2-Methyl-4-amino-5-hydroxymethylpyrimidine diphosphate + ADP | cytosol | 2.7.4.7 | - | -
2MAHMP: 2-Methyl-4-amino-5-hydroxymethylpyrimidine diphosphatase | 2-Methyl-4-amino-5-hydroxymethylpyrimidine diphosphate + H2O -> 4-Amino-2-methyl-5-phosphomethylpyrimidine + H+ + Phosphate | cytosol | - | WP_075878228.1 | -
LIPOCT: Lipoyl(octanoyl) transferase | H+ + Octanoyl-ACP (n-C8:0ACP) -> Acyl carrier protein + Octanoate (protein bound) | cytosol | - | - | -
LIPOS: Lipoate synthase | [4Fe-4S] iron-sulfur cluster + 2 S-Adenosyl-L-methionine + H+ + Nicotinamide adenine dinucleotide + Octanoate (protein bound) -> [2Fe-2S] iron-sulfur cluster + 2 5'-Deoxyadenosine + 2 Fe2+ + Lipoate (protein bound) + 2 L-Methionine + Nicotinamide adenine dinucleotide - reduced | cytosol | - | - | -
BTS5: Biotin synthase | [2Fe-2S] iron-sulfur cluster + S-Adenosyl-L-methionine + Dethiobiotin -> [2Fe-1S] desulfurated iron-sulfur cluster + Biotin + 5'-Deoxyadenosine + H+ + L-Methionine | cytosol | - | - | -
I2FE2SR: ISC [2Fe-2S] regeneration | [2Fe-1S] desulfurated iron-sulfur cluster + IscS with bound sulfur + IscU scaffold protein -> 4 H+ + IscS sulfur acceptor protein + IscU with bound [2Fe-2S] cluster | cytosol | - | WP_075876162.1 and WP_075878212.1 | -
ICYSDS: ISC Cysteine desulfuration | L-Cysteine + IscS sulfur acceptor protein -> L-Alanine + IscS with bound sulfur | cytosol | - | WP_075876162.1 | -
I2FE2SS2: ISC [2Fe-2S] Synthesis II | Flavin adenine dinucleotide reduced + 2 Fe2+ + 2 IscS with bound sulfur + IscU with bound [2Fe-2S] cluster -> Flavin adenine dinucleotide oxidized + 6 H+ + 2 IscS sulfur acceptor protein + IscU with two bound [2Fe-2S] clusters | cytosol | - | - | -
I4FE4SR: ISC [4Fe-4S] Reduction | Flavin adenine dinucleotide reduced + 2 H+ + IscU with two bound [2Fe-2S] clusters -> Flavin adenine dinucleotide oxidized + IscU with bound [4Fe-4S] cluster | cytosol | - | WP_075878212.1 | -
I4FE4ST: ISC [4Fe-4S] Transfer | 4 H+ + IscU with bound [4Fe-4S] cluster -> [4Fe-4S] iron-sulfur cluster + IscU scaffold protein | cytosol | - | - | -
5DOAN: 5'-deoxyadenosine nuclosidase | 5'-Deoxyadenosine + H2O -> 5'-deoxyribose + Adenine | cytosol | - | WP_075878135.1 | -
NADDP: NAD diphosphatase | H2O + Nicotinamide adenine dinucleotide -> AMP + 2 H+ + NMN | cytosol | 3.6.1.9 | WP_075876203.1 or WP_075877850.1 | -
NMNAT: Nicotinamide-nucleotide adenylyltransferase | ATP + H+ + NMN -> Nicotinamide adenine dinucleotide + Diphosphate | cytosol | 2.7.7.18 | WP_075878138.1 | -
NADK: NAD kinase | ATP + Nicotinamide adenine dinucleotide -> ADP + H+ + Nicotinamide adenine dinucleotide phosphate | cytosol | 2.7.1.23 | WP_075877620.1 | -
NADPPPS: NADP phosphatase | H2O + Nicotinamide adenine dinucleotide phosphate -> Nicotinamide adenine dinucleotide + Phosphate | cytosol | 3.1.3.- | - | -
NADS1: NAD synthase (nh3) | ATP + Deamino-NAD+ + Ammonium -> AMP + H+ + Nicotinamide adenine dinucleotide + Diphosphate | cytosol | 6.3.1.5 | WP_075876359.1 or WP_075877707.1 | -
NPHS: Naphthoate synthase | O-Succinylbenzoyl-CoA -> Coenzyme A + 1,4-Dihydroxy-2-naphthoate | cytosol | 4.1.3.36 | - | -
PNTK: Pantothenate kinase | ATP + (R)-Pantothenate -> D-4'-Phosphopantothenate + ADP + H+ | cytosol | 2.7.1.33 | WP_075876402.1 | -
PPNCL2: Phosphopantothenate-cysteine ligase | D-4'-Phosphopantothenate + CTP + L-Cysteine -> N-((R)-4-Phosphopantothenoyl)-L-cysteine + CMP + H+ + Diphosphate | cytosol | 6.3.2.5 | WP_075876401.1 | -
PPCDC: Phosphopantothenoylcysteine decarboxylase | N-((R)-4-Phosphopantothenoyl)-L-cysteine + H+ -> CO2 + Pantetheine 4'-phosphate | cytosol | 4.1.1.36 | WP_075876401.1 | -
PTPATi: Pantetheine-phosphate adenylyltransferase | ATP + H+ + Pantetheine 4'-phosphate -> Dephospho-CoA + Diphosphate | cytosol | 2.7.7.3 | WP_083662895.1 | -
DPCOAK: Dephospho-CoA kinase | ATP + Dephospho-CoA -> ADP + Coenzyme A + H+ | cytosol | 2.7.1.24 | WP_075878031.1 | -
RBFK: Riboflavin kinase | ATP + Riboflavin -> ADP + FMN + H+ | cytosol | 2.7.1.26 | WP_075876322.1 | -
FMNAT: FMN adenylyltransferase | ATP + FMN + H+ -> Flavin adenine dinucleotide oxidized + Diphosphate | cytosol | 2.7.7.2 | WP_075876322.1 | -
FMNRx: FMN reductase | FMN + H+ + Nicotinamide adenine dinucleotide - reduced -> Reduced FMN + Nicotinamide adenine dinucleotide | cytosol | 1.5.1.42 | WP_075876913.1 | -
RNMK: Ribosylnicotinamide kinase | ATP + N Ribosylnicotinamide C11H15N2O5 -> ADP + H+ + NMN | cytosol | 2.7.1.22 | - | -
HYPOE: Hypothetical enyme | H2O + Pyridoxamine 5'-phosphate -> Phosphate + Pyridoxamine | cytosol | 3.1.3.74 | WP_075878020.1 | -
PYDAMK: Pyridoxamine kinase | ATP + Pyridoxamine -> ADP + H+ + Pyridoxamine 5'-phosphate | cytosol | 2.7.1.35 | WP_083662864.1 | -
PDXPP: Pyridoxine 5-phosphate phosphatase | H2O + Pyridoxine 5'-phosphate -> Phosphate + Pyridoxine | cytosol | 3.1.3.74 | WP_075878020.1 or WP_075878061.1 | -
PYDXNK: Pyridoxine kinase | ATP + Pyridoxine -> ADP + H+ + Pyridoxine 5'-phosphate | cytosol | 2.7.1.35 | WP_083662864.1 | -
PYDXK: Pyridoxal kinase | ATP + Pyridoxal -> ADP + H+ + Pyridoxal 5'-phosphate | cytosol | 2.7.1.35 | WP_083662864.1 | -
PYDXPP: Pyridoxal 5-phosphate phosphatase | H2O + Pyridoxal 5'-phosphate -> Phosphate + Pyridoxal | cytosol | 3.1.3.74 | WP_075878020.1 or WP_075878061.1 or WP_075878228.1 | -

Genes: WP_075878228.1, WP_075878010.1, WP_075878135.1, WP_075876353.1, WP_083662625.1, WP_075876801.1, WP_075876468.1, WP_075876314.1, WP_075876337.1, WP_075877434.1, WP_075877788.1, WP_075878031.1, WP_075876187.1, WP_075876313.1, WP_075876322.1, WP_075876913.1, WP_075876214.1, WP_075876321.1, WP_083662864.1, WP_075878020.1, WP_075876162.1, WP_075878212.1, WP_075877410.1, WP_075876706.1, WP_075877421.1, WP_075876203.1, WP_075877850.1, WP_075877620.1, WP_075876359.1, WP_075877707.1, WP_075878138.1, WP_075876758.1, WP_075878061.1, WP_075878366.1, WP_075876402.1, WP_075876401.1, WP_083662895.1, WP_075876728.1, WP_075876163.1, WP_075877630.1, WP_075876185.1